KBase model GCF_000017045.1: genome-scale metabolic model of Clostridium botulinum A str. Hall

The model has 1127 reactions, 1062 metabolites and 725 genes. Metabolites by compartment: cytosol 953, extracellular space 109.
The model file names no subsystems; reactions are grouped by the subsystem or pathway that their identifiers have in BiGG, VMH, KEGG or MetaCyc, so a group may be only a fragment of its pathway.

Subsystems (reactions, genes):
- Reactions with no subsystem: 244, 184
- Exchange and demand reactions: 110, 0
- Glycerophospholipid metabolism: 104, 15
- Transport: 66, 69
- Pyrimidine metabolism: 53, 39
- Purine metabolism: 47, 44
- Transport, Inner Membrane: 37, 61
- Porphyrin and chlorophyll metabolism: 30, 17
- Glycine, serine and threonine metabolism: 21, 27
- Fatty acid biosynthesis: 20, 10
- Cysteine and methionine metabolism: 17, 18
- Glycolysis / Gluconeogenesis: 17, 18
- Arginine and proline metabolism: 17, 18
- Alanine, aspartate and glutamate metabolism: 16, 25
- Folate biosynthesis: 13, 5
- Pantothenate and CoA biosynthesis: 12, 8
- Terpenoid backbone biosynthesis: 12, 9
- Amino sugar and nucleotide sugar metabolism: 12, 17
- Phenylalanine, tyrosine and tryptophan biosynthesis: 12, 10
- Ubiquinone and other terpenoid-quinone biosynthesis: 12, 8
- Histidine metabolism: 11, 12
- Nicotinate and nicotinamide metabolism: 11, 9
- Pentose phosphate pathway: 10, 12
- Lysine biosynthesis: 9, 6
- Riboflavin metabolism: 9, 6
- One carbon pool by folate: 9, 7
- Inorganic Ion Transport and Metabolism: 8, 15
- Valine, leucine and isoleucine degradation: 8, 1
- Thiamine metabolism: 7, 7
- Tryptophan metabolism: 7, 3
- Cofactor and Prosthetic Group Biosynthesis: 6, 7
- Starch and sucrose metabolism: 6, 7
- Glyoxylate and dicarboxylate metabolism: 6, 6
- Vitamin B6 metabolism: 6, 5
- Glycerolipid metabolism: 6, 7
- Pyruvate metabolism: 6, 12
- Peptidoglycan biosynthesis: 5, 5
- Citrate cycle (TCA cycle): 5, 5
- Galactose metabolism: 5, 9
- Streptomycin biosynthesis: 4, 4
- Lysine degradation: 4, 7
- Phenylalanine metabolism: 4, 8
- Fructose and mannose metabolism: 4, 4
- Transport, extracellular: 4, 3
- beta-Alanine metabolism: 4, 3
- Methane metabolism: 3, 4
- Nitrogen metabolism: 3, 2
- Propanoate metabolism: 3, 5
- Butanoate metabolism: 3, 4
- D-Glutamine and D-glutamate metabolism: 3, 4
- Valine, leucine and isoleucine biosynthesis: 3, 1
- Biosynthesis of siderophore group nonribosomal peptides: 2, 3
- Benzoate degradation: 2, 2
- Taurine and hypotaurine metabolism: 2, 2
- Transport, Vacuolar: 2, 1
- Fatty Acid Degradation: 2, 1
- Oxidative Phosphorylation: 2, 1
- Carbon fixation in photosynthetic organisms: 2, 3
- Pentose and glucuronate interconversions: 2, 2
- superpathway of chorismate metabolism: 2, 1
- Alternate Carbon Metabolism: 2, 4
- Glutathione metabolism: 2, 8
- adenosylcobalamin biosynthesis II (aerobic): 2, 1
- D-Alanine metabolism: 2, 3
- Tyrosine metabolism: 2, 2
- Synthesis and degradation of ketone bodies: 2, 2
- long-chain fatty acid activation: 2, 1
- Valine, leucine, and isoleucine metabolism: 2, 0
- S-adenosyl-L-methionine cycle I: 1, 1
- (aminomethyl)phosphonate degradation: 1, 1
- Methionine Metabolism: 1, 1
- Cysteine Metabolism: 1, 2
- Purine and Pyrimidine Biosynthesis: 1, 2
- poly(ribitol phosphate) wall teichoic acid biosynthesis I (B. subtilis): 1, 1
- glycerol degradation I: 1, 1
- Teichoic acid biosynthesis: 1, 1
- superpathway of phospholipid biosynthesis I (bacteria): 1, 2
- Aminobenzoate degradation: 1, 1
- Naphthalene degradation: 1, 1
- Lipoic acid metabolism: 1, 2
- superoxide radicals degradation: 1, 2
- rubber biosynthesis: 1, 2
- ATP biosynthesis: 1, 6
- Carbohydrates and related molecules: 1, 3
- superpathway of methylglyoxal degradation: 1, 2
- acetoin degradation: 1, 4
- ophiobolin F biosynthesis: 1, 1
- enterobacterial common antigen biosynthesis: 1, 1
- Quinone Biosynthesis: 1, 1
- Selenocompound metabolism: 1, 1
- 1,2-propanediol biosynthesis from lactate (engineered): 1, 1
- Fatty acid elongation: 1, 1
- Biotin metabolism: 1, 1
- Central Metabolism: 1, 4
- Channel-type facilitator: 1, 3
- Styrene degradation: 1, 1
- Nucleotide Metabolism: 1, 1
- arsenic detoxification (mammals): 1, 1
- superpathway of histidine, purine, and pyrimidine biosynthesis: 1, 2
- Transport, Outer Membrane Porin: 1, 1
- Lipopolysaccharide biosynthesis: 1, 1
- sedoheptulose bisphosphate bypass: 1, 1
- Transport, periplasmatic: 1, 3
- Fatty acid activation: 1, 1
- Citric Acid Cycle: 1, 0
- superpathway of branched chain amino acid biosynthesis: 1, 0
- L-lysine biosynthesis I: 1, 0

Biomass reaction GramPositiveBiomass auto biomass: 41.2914 ATP + 0.00793966 NAD + 0.00793966 NADP + 0.00793966 CoA + 0.00793966 FAD + 0.00793966 Pyridoxal phosphate + 0.00793966 S-Adenosyl-L-methionine + 0.261005 L-Glutamate + 0.00793966 Heme + 0.00793966 Mn2+ + 0.409331 Glycine + 0.00793966 Zn2+ + 0.267561 L-Alanine + 0.0424026 GTP + 0.323695 L-Lysine + 0.148326 L-Aspartate + 0.00793966 GSH + 0.00793966 Sulfate + 0.193398 L-Arginine + 0.0261242 CTP + 0.261005 L-Glutamine + 0.216753 L-Serine + 0.00793966 TPP + 0.00793966 Cu2+ + 0.113498 L-Methionine + 0.0282247 UTP + 0.00793966 Ca2+ + 0.0544956 L-Tryptophan + 0.176189 L-Phenylalanine + 41.257 H+ + 0.11104 L-Tyrosine + 0.056954 L-Cysteine + 0.00793966 Tetrahydrofolate + 0.00793966 Cl- + 0.34746 L-Leucine + 0.0192994 dATP + 0.00793966 Putrescine + 0.0819482 L-Histidine + 0.161028 L-Proline + 0.148326 L-Asparagine + 0.00793966 Co2+ + 0.307716 L-Valine + 0.186842 L-Threonine + 0.00793966 Calomide + 0.00793966 10-Formyltetrahydrofolate + 0.00793966 K+ + 0.00793966 Riboflavin + 0.00758 dGTP + 0.00793966 Mg + 0.00793966 Spermidine + 0.270429 L-Isoleucine + 0.00793966 5-Methyltetrahydrofolate + 0.00758 dCTP + 0.0192994 TTP + 0.00793966 Siroheme + 0.00180606 Bactoprenyl diphosphate + 0.00793966 Fe2+ + 0.00793966 fe3 + 0.00180606 tcam + 0.00793966 ACP + 0.00793966 2-Demethylmenaquinone 8 + 0.00793966 Menaquinone 8 + 0.00858713 phosphatidylethanolamine dioctadecanoyl + 0.00858713 Phosphatidylglycerol dioctadecanoyl + 0.00793966 Ubiquinone-8 + 0.00180606 Peptidoglycan polymer (n subunits) + 0.00180606 glycerol teichoic acid (n=45), linked, unsubstituted + 0.00180606 glycerol teichoic acid (n=45), linked, D-ala substituted + 0.00180606 glycerol teichoic acid (n=45), linked, glucose substituted + 0.00858713 Diisoheptadecanoylphosphatidylethanolamine + 0.00858713 Dianteisoheptadecanoylphosphatidylethanolamine + 0.00858713 Diisoheptadecanoylphosphatidylglycerol + 0.00858713 Dianteisoheptadecanoylphosphatidylglycerol + 0.00180606 Stearoyllipoteichoic acid (n=24), linked, unsubstituted + 0.00180606 Isoheptadecanoyllipoteichoic acid (n=24), linked, unsubstituted + 0.00180606 Anteisoheptadecanoyllipoteichoic acid (n=24), linked, unsubstituted + 0.00180606 Stearoyllipoteichoic acid (n=24), linked, glucose substituted + 0.00180606 Isoheptadecanoyllipoteichoic acid (n=24), linked, glucose substituted + 0.00180606 Anteisoheptadecanoyllipoteichoic acid (n=24), linked, glucose substituted + 0.00180606 Stearoyllipoteichoic acid (n=24), linked, N-acetyl-D-glucosamine + 0.00180606 Isoheptadecanoyllipoteichoic acid (n=24), linked, N-acetyl-D-glucosamine + 0.00180606 Anteisoheptadecanoyllipoteichoic acid (n=24), linked, N-acetyl-D-glucosamine + 0.00180606 Stearoyllipoteichoic acid (n=24), linked, D-alanine substituted + 0.00180606 Isoheptadecanoyllipoteichoic acid (n=24), linked, D-alanine substituted + 0.00180606 Anteisoheptadecanoyllipoteichoic acid (n=24), linked, D-alanine substituted + 0.00858713 Stearoylcardiolipin (B. subtilis) + 0.00858713 Isoheptadecanoylcardiolipin (B. subtilis) + 0.00858713 Anteisoheptadecanoylcardiolipin (B. subtilis) + Protein biosynthesis + DNA replication + RNA transcription => 45.354 H2O + 41.257 ADP + 41.2491 Phosphate + 0.184905 PPi + 0.00793966 Dimethylbenzimidazole + 0.00793966 Cobinamide + Biomass + 0.00793966 apo-ACP + 0.00722423 Peptidoglycan polymer (n-1 subunits)